One subsystem of Path2Models BMID000000140743, a genome-scale metabolic model of Cellulomonas flavigena (strain ATCC 482 / DSM 20109 / NCIB 8073 / NRS 134): 3 reactions and 9 genes.
The model assigns no subsystems; reactions are grouped by the KEGG pathway of their KEGG reaction, so a group may be only a fragment of its pathway. Arrows are two-way because the pipeline did not curate directions.

1. ATP:D-glucose 6-phosphotransferase, EC 2.7.1.1, 2.7.1.2
   H(+) + beta-D-glucose 6-phosphate(2-) + ADP ⇌ ATP + D-glucopyranose  (intracellular)
   Genes: Cfla_2069

2. FMNH2:NADP+ oxidoreductase, EC 1.5.1.-, 1.5.1.29, 1.5.1.38, 1.5.1.39
   2 H(+) + flavin mononucleotide + NADPH ⇌ FMNH2 + NADP(+)  (intracellular)
   Genes: Cfla_2830 or Cfla_2918 or MetaCyc_GHDJ_471_MONOMER or MetaCyc_GHDJ_2876_MONOMER or MetaCyc_GHDJ_2968_MONOMER or MetaCyc_GHDJ_3559_MONOMER

3. FMNH2:NAD+ oxidoreductase, EC 1.5.1.-, 1.5.1.29, 1.5.1.39, 1.5.1.41, 1.5.1.42
   2 H(+) + NADH(2-) + flavin mononucleotide ⇌ FMNH2 + NAD(+)  (intracellular)
   Genes: Cfla_2830 or Cfla_2918 or MetaCyc_GHDJ_2921_MONOMER or MetaCyc_GHDJ_3438_MONOMER

Genes: Cfla_2069, Cfla_2830, Cfla_2918, MetaCyc_GHDJ_471_MONOMER, MetaCyc_GHDJ_2876_MONOMER, MetaCyc_GHDJ_2968_MONOMER, MetaCyc_GHDJ_3559_MONOMER, MetaCyc_GHDJ_2921_MONOMER, MetaCyc_GHDJ_3438_MONOMER

Subsystem: Butirosin and neomycin biosynthesis